Reactions with no subsystem in an organism or community that the file does not name (part 23 of 113)
Subsystem of modelKMX_BGL (edkerk/pcSecYeastSpecies), a genome-scale metabolic model of an organism or community that the file does not name. It holds 17128 reactions and 738 genes.

- KLMA_20586_misf -> KLMA_20586_misf2 in the endoplasmic reticulum. KLMA_20586_cycle_accumulation, no gene assigned.
- KLMA_20586[Golgi] -> KLMA 20586 mature[Golgi] in the Golgi. KLMA_20586 Mature, no gene assigned.
- KLMA_20587_misf -> KLMA_20587_misf_G1 in the endoplasmic reticulum. KLMA_20587_ERAD2B, no gene assigned.
- KLMA_20587_misf_G1 -> KLMA_20587_misf_G2 in the endoplasmic reticulum. KLMA_20587_ER no real function3, no gene assigned.
- KLMA_20587_misf_G2 -> KLMA_20587_misf_G3 in the endoplasmic reticulum. KLMA_20587_ER no real function4, no gene assigned.
- KLMA_20587_misf_G3 -> KLMA_20587_misf_G4 in the endoplasmic reticulum. KLMA 20587 GPImisfoldII, no gene assigned.
- KLMA_20587_misf_G4 -> KLMA_20587_misf_G5 in the endoplasmic reticulum. KLMA_20587_Survaliancecplx formation of misfoled protein_Yos9p_Hrd3p_Hrd1p_Usa1p_Der1p, no gene assigned.
- KLMA 20587 misf G6 -> KLMA 20587 misfolding in the cytoplasm. KLMA 20587 ERAD sec Dsk2p Rad23p Uba1p complex, no gene assigned.
- KLMA 20587 misfolding -> KLMA 20587 subunit in the cytoplasm. KLMA_20587_degradation_misfolding_c, no gene assigned.
- 351 ATP + 351 H2O + KLMA 20587 subunit -> 351 H+ + 351 ADP + 351 phosphate + 27 L-glycine + 18 L-serine + 8 L-glutamate + 6 L-glutamine + 9 L-aspartate + 18 L-alanine + 16 L-asparagine + 6 L-arginine + 22 L-threonine + 7 L-cysteine + 4 L-tryptophan + 9 L-methionine + 30 L-leucine + 15 L-valine + 12 L-isoleucine + 7 L-lysine + 13 L-proline + 7 L-histidine + 26 L-phenylalanine + 11 L-tyrosine in the cytoplasm. r_KLMA_20587_subunit_degradation, no gene assigned.
- KLMA_20587_misf -> KLMA_20587_misf2 in the endoplasmic reticulum. KLMA_20587_cycle_accumulation, no gene assigned.
- KLMA_20587[Golgi] -> KLMA 20587 mature[Golgi] in the Golgi. KLMA_20587 Mature, no gene assigned.
- KLMA_20592_misf -> KLMA_20592_misf_G1 in the endoplasmic reticulum. KLMA_20592_ERAD2B, no gene assigned.
- KLMA_20592_misf_G1 -> KLMA_20592_misf_G2 in the endoplasmic reticulum. KLMA_20592_ER no real function3, no gene assigned.
- KLMA_20592_misf_G2 -> KLMA_20592_misf_G3 in the endoplasmic reticulum. KLMA_20592_ER no real function4, no gene assigned.
- KLMA_20592_misf_G3 -> KLMA_20592_misf_G4 in the endoplasmic reticulum. KLMA 20592 GPImisfoldII, no gene assigned.
- KLMA_20592_misf_G4 -> KLMA_20592_misf_G5 in the endoplasmic reticulum. KLMA_20592_Survaliancecplx formation of misfoled protein_Yos9p_Hrd3p_Hrd1p_Usa1p_Der1p, no gene assigned.
- KLMA 20592 misf G6 -> KLMA 20592 misfolding in the cytoplasm. KLMA 20592 ERAD sec Dsk2p Rad23p Uba1p complex, no gene assigned.
- KLMA 20592 misfolding -> KLMA 20592 subunit in the cytoplasm. KLMA_20592_degradation_misfolding_c, no gene assigned.
- 455 ATP + 455 H2O + KLMA 20592 subunit -> 455 H+ + 455 ADP + 455 phosphate + 22 L-glycine + 27 L-serine + 18 L-glutamate + 10 L-glutamine + 6 L-aspartate + 30 L-alanine + 18 L-asparagine + 7 L-arginine + 30 L-threonine + L-cysteine + 7 L-tryptophan + 13 L-methionine + 39 L-leucine + 24 L-valine + 25 L-isoleucine + 34 L-lysine + 10 L-proline + 5 L-histidine + 10 L-phenylalanine + 15 L-tyrosine in the cytoplasm. r_KLMA_20592_subunit_degradation, no gene assigned.
- KLMA_20592_misf -> KLMA_20592_misf2 in the endoplasmic reticulum. KLMA_20592_cycle_accumulation, no gene assigned.
- KLMA_20592[Golgi] -> KLMA 20592 mature[Golgi] in the Golgi. KLMA_20592 Mature, no gene assigned.
- KLMA_20600_M9_misf -> KLMA_20600_M9_misf_G1 in the endoplasmic reticulum. KLMA 20600 M9 ERAD2B, no gene assigned.
- KLMA_20600_M9_misf_G3 -> KLMA_20600_M9_misf_G4 in the endoplasmic reticulum. KLMA 20600 M9 GPImisfoldII, no gene assigned.
- KLMA_20600_M9_misf_G4 -> KLMA_20600_M9_misf_G5 in the endoplasmic reticulum. KLMA 20600 M9 sec Cue1p Ubc6p Ubc7p Hrd1p Hrd3p Der1p complex, no gene assigned.
- KLMA_20600_M9_misf_G4 -> KLMA_20600_M9_misf_G5 in the endoplasmic reticulum. KLMA 20600 M9 ERADM2 sec Cue1p Ubc6p Ubc7p Doa10p complex, no gene assigned.
- KLMA 20600 misfolding -> KLMA 20600 subunit in the cytoplasm. KLMA_20600_degradation_misfolding_c, no gene assigned.
- 678 ATP + 678 H2O + KLMA 20600 subunit -> 678 H+ + 678 ADP + 678 phosphate + 28 L-glycine + 34 L-serine + 33 L-glutamate + 13 L-glutamine + 27 L-aspartate + 26 L-alanine + 26 L-asparagine + 31 L-arginine + 32 L-threonine + 11 L-cysteine + 13 L-tryptophan + 17 L-methionine + 46 L-leucine + 34 L-valine + 43 L-isoleucine + 31 L-lysine + 26 L-proline + 13 L-histidine + 22 L-phenylalanine + 17 L-tyrosine in the cytoplasm. r_KLMA_20600_subunit_degradation, no gene assigned.
- KLMA_20600_M9_misf -> KLMA_20600_M9_misf2 in the endoplasmic reticulum. KLMA 20600 M9 cycle accumulation, no gene assigned.
- 2 GDP-alpha-D-mannose[Golgi] + KLMA 20600 M8[Golgi] -> 2 GDP[Golgi] + KLMA 20600 M8 GNG G1[Golgi] in the Golgi. KLMA 20600 M8 GLNG Golgi N linked glycosylation I sec Och1p complex, no gene assigned.
- 2 GDP-alpha-D-mannose[Golgi] + KLMA 20600 M8 GNG G1[Golgi] -> 2 GDP[Golgi] + KLMA 20600 M8 GNG G2[Golgi] in the Golgi. KLMA 20600 M8 GLNG Golgi N linked glycosylation II sec MPOLI complex, no gene assigned.
- 15.6 GDP-alpha-D-mannose[Golgi] + KLMA 20600 M8 GNG G2[Golgi] -> 15.6 GDP[Golgi] + KLMA 20600 M8 GNG G3[Golgi] in the Golgi. KLMA 20600 M8 GLNG Golgi N linked glycosylation III sec MPoLII complex, no gene assigned.
- 2 GDP-alpha-D-mannose[Golgi] + KLMA 20600 M8 GNG G3[Golgi] -> 2 GDP[Golgi] + KLMA 20600 M8 GNG G4[Golgi] in the Golgi. KLMA 20600 M8 GLNG Golgi N linked glycosylation II sec Mnn1p Mnn2p Mnn5p complex, no gene assigned.
- KLMA 20600 M8 GNG G4[Golgi] -> KLMA 20600 M8 GNG G4 mature[Golgi] in the Golgi. KLMA_20600_M8_GNG_G4 Mature, no gene assigned.
- KLMA_20600_mature -> KLMA_20600_folding in the endoplasmic reticulum. KLMA_20600_M8_GNG_G4_mature_GLER3_final demand, no gene assigned.
- KLMA_20608_peptide -> KLMA_20608_folding in the mitochondrial membrane. KLMA_20608 folding into mm, no gene assigned.
- KLMA_20608_folding -> KLMA_20608_misfolding in the mitochondrial membrane. KLMA_20608 Misfolding, no gene assigned.
- KLMA_20608_misfolding -> KLMA_20608_subunit in the mitochondrial membrane. KLMA_20608 Misfolding, no gene assigned.
- KLMA_20612_OG_M1_M9_misf -> KLMA_20612_OG_M1_M9_misf_G1 in the endoplasmic reticulum. KLMA 20612 OG M1 M9 ERAD2B, no gene assigned.
- KLMA_20612_OG_M1_M9_misf_G3 -> KLMA_20612_OG_M1_M9_misf_G4 in the endoplasmic reticulum. KLMA 20612 OG M1 M9 GPImisfoldII, no gene assigned.
- KLMA_20612_OG_M1_M9_misf_G4 -> KLMA_20612_OG_M1_M9_misf_G5 in the endoplasmic reticulum. KLMA_20612_OG_M1_M9_Survaliancecplx formation of misfoled protein_Yos9p_Hrd3p_Hrd1p_Usa1p_Der1p, no gene assigned.
- KLMA 20612 misfolding -> KLMA 20612 subunit in the cytoplasm. KLMA_20612_degradation_misfolding_c, no gene assigned.
- 596 ATP + 596 H2O + KLMA 20612 subunit -> 596 H+ + 596 ADP + 596 phosphate + 31 L-glycine + 38 L-serine + 30 L-glutamate + 8 L-glutamine + 33 L-aspartate + 25 L-alanine + 29 L-asparagine + 16 L-arginine + 22 L-threonine + 5 L-cysteine + 9 L-tryptophan + 17 L-methionine + 24 L-leucine + 24 L-valine + 24 L-isoleucine + 38 L-lysine + 24 L-proline + 12 L-histidine + 26 L-phenylalanine + 25 L-tyrosine in the cytoplasm. r_KLMA_20612_subunit_degradation, no gene assigned.
- KLMA_20612_OG_M1_M9_misf -> KLMA_20612_OG_M1_M9_misf2 in the endoplasmic reticulum. KLMA 20612 OG M1 M9 cycle accumulation, no gene assigned.
- 2 GDP-alpha-D-mannose[Golgi] + KLMA 20612 OG M1 M8[Golgi] -> 2 GDP[Golgi] + KLMA 20612 OG M1 M8 GNG G1[Golgi] in the Golgi. KLMA 20612 OG M1 M8 GLNG Golgi N linked glycosylation I sec Och1p complex, no gene assigned.
- 2 GDP-alpha-D-mannose[Golgi] + KLMA 20612 OG M1 M8 GNG G1[Golgi] -> 2 GDP[Golgi] + KLMA 20612 OG M1 M8 GNG G2[Golgi] in the Golgi. KLMA 20612 OG M1 M8 GLNG Golgi N linked glycosylation II sec MPOLI complex, no gene assigned.
- 15.6 GDP-alpha-D-mannose[Golgi] + KLMA 20612 OG M1 M8 GNG G2[Golgi] -> 15.6 GDP[Golgi] + KLMA 20612 OG M1 M8 GNG G3[Golgi] in the Golgi. KLMA 20612 OG M1 M8 GLNG Golgi N linked glycosylation III sec MPoLII complex, no gene assigned.
- 2 GDP-alpha-D-mannose[Golgi] + KLMA 20612 OG M1 M8 GNG G3[Golgi] -> 2 GDP[Golgi] + KLMA 20612 OG M1 M8 GNG G4[Golgi] in the Golgi. KLMA 20612 OG M1 M8 GLNG Golgi N linked glycosylation II sec Mnn1p Mnn2p Mnn5p complex, no gene assigned.
- 3 GDP-alpha-D-mannose[Golgi] + KLMA 20612 OG M1 M8 GNG G4[Golgi] -> 3 GDP[Golgi] + KLMA 20612 OG M1 M8 GNG G4 GOG G1[Golgi] in the Golgi. KLMA 20612 OG M1 M8 GNG G4 GLOG Golgi O linked manosylation I sec Kre2p ktr1p ktr3p complex, no gene assigned.
- 2 GDP-alpha-D-mannose[Golgi] + KLMA 20612 OG M1 M8 GNG G4 GOG G1[Golgi] -> 2 GDP[Golgi] + KLMA 20612 OG M1 M8 GNG G4 GOG G2[Golgi] in the Golgi. KLMA 20612 OG M1 M8 GNG G4 GLOG Golgi O linked manosylation II sec Mnn1p complex, no gene assigned.
- KLMA 20612 OG M1 M8 GNG G4 GOG G2[Golgi] -> KLMA 20612 OG M1 M8 GNG G4 GOG G2 mature[Golgi] in the Golgi. KLMA_20612_OG_M1_M8_GNG_G4_GOG_G2 Mature, no gene assigned.
- KLMA_20626_OG_M1_misf -> KLMA_20626_OG_M1_misf_G1 in the endoplasmic reticulum. KLMA 20626 OG M1 ERAD2B, no gene assigned.
- KLMA_20626_OG_M1_misf_G1 -> KLMA_20626_OG_M1_misf_G2 in the endoplasmic reticulum. KLMA_20626_OG_M1_ER no real function3, no gene assigned.
- KLMA_20626_OG_M1_misf_G2 -> KLMA_20626_OG_M1_misf_G3 in the endoplasmic reticulum. KLMA_20626_OG_M1_ER no real function4, no gene assigned.
- KLMA_20626_OG_M1_misf_G3 -> KLMA_20626_OG_M1_misf_G4 in the endoplasmic reticulum. KLMA 20626 OG M1 GPImisfoldII, no gene assigned.
- KLMA_20626_OG_M1_misf_G4 -> KLMA_20626_OG_M1_misf_G5 in the endoplasmic reticulum. KLMA_20626_OG_M1_Survaliancecplx formation of misfoled protein_Yos9p_Hrd3p_Hrd1p_Usa1p_Der1p, no gene assigned.
- KLMA 20626 misfolding -> KLMA 20626 subunit in the cytoplasm. KLMA_20626_degradation_misfolding_c, no gene assigned.
- 165 ATP + 165 H2O + KLMA 20626 subunit -> 165 H+ + 165 ADP + 165 phosphate + 6 L-glycine + 8 L-serine + 8 L-glutamate + 7 L-glutamine + 7 L-aspartate + 9 L-alanine + 5 L-asparagine + 11 L-arginine + 3 L-threonine + L-tryptophan + 7 L-methionine + 16 L-leucine + L-valine + 11 L-isoleucine + 9 L-lysine + 7 L-proline + 4 L-histidine + 2 L-phenylalanine + 6 L-tyrosine in the cytoplasm. r_KLMA_20626_subunit_degradation, no gene assigned.
- KLMA_20626_OG_M1_misf -> KLMA_20626_OG_M1_misf2 in the endoplasmic reticulum. KLMA 20626 OG M1 cycle accumulation, no gene assigned.
- 3 GDP-alpha-D-mannose[Golgi] + KLMA 20626 OG M1[Golgi] -> 3 GDP[Golgi] + KLMA 20626 OG M1 GOG G1[Golgi] in the Golgi. KLMA 20626 OG M1 GLOG Golgi O linked manosylation I sec Kre2p ktr1p ktr3p complex, no gene assigned.
- 2 GDP-alpha-D-mannose[Golgi] + KLMA 20626 OG M1 GOG G1[Golgi] -> 2 GDP[Golgi] + KLMA 20626 OG M1 GOG G2[Golgi] in the Golgi. KLMA 20626 OG M1 GLOG Golgi O linked manosylation II sec Mnn1p complex, no gene assigned.
- KLMA 20626 OG M1 GOG G2[Golgi] -> KLMA 20626 OG M1 GOG G2 mature[Golgi] in the Golgi. KLMA_20626_OG_M1_GOG_G2 Mature, no gene assigned.
- KLMA_20638_misf -> KLMA_20638_misf_G1 in the endoplasmic reticulum. KLMA_20638_ERAD2B, no gene assigned.
- KLMA_20638_misf_G1 -> KLMA_20638_misf_G2 in the endoplasmic reticulum. KLMA_20638_ER no real function3, no gene assigned.
- KLMA_20638_misf_G2 -> KLMA_20638_misf_G3 in the endoplasmic reticulum. KLMA_20638_ER no real function4, no gene assigned.
- KLMA_20638_misf_G3 -> KLMA_20638_misf_G4 in the endoplasmic reticulum. KLMA 20638 GPImisfoldII, no gene assigned.
- KLMA_20638_misf_G4 -> KLMA_20638_misf_G5 in the endoplasmic reticulum. KLMA_20638_Survaliancecplx formation of misfoled protein_Yos9p_Hrd3p_Hrd1p_Usa1p_Der1p, no gene assigned.
- KLMA 20638 misf G6 -> KLMA 20638 misfolding in the cytoplasm. KLMA 20638 ERAD sec Dsk2p Rad23p Uba1p complex, no gene assigned.
- KLMA 20638 misfolding -> KLMA 20638 subunit in the cytoplasm. KLMA_20638_degradation_misfolding_c, no gene assigned.
- 742 ATP + 742 H2O + KLMA 20638 subunit -> 742 H+ + 742 ADP + 742 phosphate + 49 L-glycine + 48 L-serine + 30 L-glutamate + 10 L-glutamine + 15 L-aspartate + 46 L-alanine + 22 L-asparagine + 27 L-arginine + 34 L-threonine + 9 L-cysteine + 10 L-tryptophan + 17 L-methionine + 75 L-leucine + 39 L-valine + 36 L-isoleucine + 21 L-lysine + 20 L-proline + 9 L-histidine + 37 L-phenylalanine + 18 L-tyrosine in the cytoplasm. r_KLMA_20638_subunit_degradation, no gene assigned.
- KLMA_20638_misf -> KLMA_20638_misf2 in the endoplasmic reticulum. KLMA_20638_cycle_accumulation, no gene assigned.
- KLMA_20638[Golgi] -> KLMA 20638 mature[Golgi] in the Golgi. KLMA_20638 Mature, no gene assigned.
- KLMA_20644_M9_misf -> KLMA_20644_M9_misf_G1 in the endoplasmic reticulum. KLMA 20644 M9 ERAD2B, no gene assigned.
- KLMA_20644_M9_misf_G3 -> KLMA_20644_M9_misf_G4 in the endoplasmic reticulum. KLMA 20644 M9 GPImisfoldII, no gene assigned.
- KLMA_20644_M9_misf_G4 -> KLMA_20644_M9_misf_G5 in the endoplasmic reticulum. KLMA_20644_M9_Survaliancecplx formation of misfoled protein_Yos9p_Hrd3p_Hrd1p_Usa1p_Der1p, no gene assigned.
- KLMA 20644 misfolding -> KLMA 20644 subunit in the cytoplasm. KLMA_20644_degradation_misfolding_c, no gene assigned.
- 2009 ATP + 2009 H2O + KLMA 20644 subunit -> 2009 H+ + 2009 ADP + 2009 phosphate + 73 L-glycine + 122 L-serine + 103 L-glutamate + 55 L-glutamine + 94 L-aspartate + 94 L-alanine + 93 L-asparagine + 74 L-arginine + 97 L-threonine + 20 L-cysteine + 20 L-tryptophan + 50 L-methionine + 154 L-leucine + 87 L-valine + 113 L-isoleucine + 105 L-lysine + 49 L-proline + 26 L-histidine + 61 L-phenylalanine + 57 L-tyrosine in the cytoplasm. r_KLMA_20644_subunit_degradation, no gene assigned.
- KLMA_20644_M9_misf -> KLMA_20644_M9_misf2 in the endoplasmic reticulum. KLMA 20644 M9 cycle accumulation, no gene assigned.
- 8 GDP-alpha-D-mannose[Golgi] + KLMA 20644 M8[Golgi] -> 8 GDP[Golgi] + KLMA 20644 M8 GNG G1[Golgi] in the Golgi. KLMA 20644 M8 GLNG Golgi N linked glycosylation I sec Och1p complex, no gene assigned.
- 8 GDP-alpha-D-mannose[Golgi] + KLMA 20644 M8 GNG G1[Golgi] -> 8 GDP[Golgi] + KLMA 20644 M8 GNG G2[Golgi] in the Golgi. KLMA 20644 M8 GLNG Golgi N linked glycosylation II sec MPOLI complex, no gene assigned.
- 62.4 GDP-alpha-D-mannose[Golgi] + KLMA 20644 M8 GNG G2[Golgi] -> 62.4 GDP[Golgi] + KLMA 20644 M8 GNG G3[Golgi] in the Golgi. KLMA 20644 M8 GLNG Golgi N linked glycosylation III sec MPoLII complex, no gene assigned.
- 8 GDP-alpha-D-mannose[Golgi] + KLMA 20644 M8 GNG G3[Golgi] -> 8 GDP[Golgi] + KLMA 20644 M8 GNG G4[Golgi] in the Golgi. KLMA 20644 M8 GLNG Golgi N linked glycosylation II sec Mnn1p Mnn2p Mnn5p complex, no gene assigned.
- KLMA 20644 M8 GNG G4[Golgi] -> KLMA 20644 M8 GNG G4 mature[Golgi] in the Golgi. KLMA_20644_M8_GNG_G4 Mature, no gene assigned.
- KLMA_20657_OG_M1_M9_misf -> KLMA_20657_OG_M1_M9_misf_G1 in the endoplasmic reticulum. KLMA 20657 OG M1 M9 ERAD2B, no gene assigned.
- KLMA_20657_OG_M1_M9_misf_G3 -> KLMA_20657_OG_M1_M9_misf_G4 in the endoplasmic reticulum. KLMA 20657 OG M1 M9 GPImisfoldII, no gene assigned.
- KLMA_20657_OG_M1_M9_misf_G4 -> KLMA_20657_OG_M1_M9_misf_G5 in the endoplasmic reticulum. KLMA 20657 OG M1 M9 sec Cue1p Ubc6p Ubc7p Hrd1p Hrd3p Der1p complex, no gene assigned.
- KLMA_20657_OG_M1_M9_misf_G4 -> KLMA_20657_OG_M1_M9_misf_G5 in the endoplasmic reticulum. KLMA 20657 OG M1 M9 ERADM2 sec Cue1p Ubc6p Ubc7p Doa10p complex, no gene assigned.
- KLMA 20657 misfolding -> KLMA 20657 subunit in the cytoplasm. KLMA_20657_degradation_misfolding_c, no gene assigned.
- 1055 ATP + 1055 H2O + KLMA 20657 subunit -> 1055 H+ + 1055 ADP + 1055 phosphate + 53 L-glycine + 62 L-serine + 45 L-glutamate + 20 L-glutamine + 42 L-aspartate + 67 L-alanine + 25 L-asparagine + 26 L-arginine + 40 L-threonine + 5 L-cysteine + 17 L-tryptophan + 11 L-methionine + 88 L-leucine + 50 L-valine + 55 L-isoleucine + 52 L-lysine + 37 L-proline + 29 L-histidine + 51 L-phenylalanine + 38 L-tyrosine in the cytoplasm. r_KLMA_20657_subunit_degradation, no gene assigned.
- KLMA_20657_OG_M1_M9_misf -> KLMA_20657_OG_M1_M9_misf2 in the endoplasmic reticulum. KLMA 20657 OG M1 M9 cycle accumulation, no gene assigned.
- GDP-alpha-D-mannose[Golgi] + KLMA 20657 OG M1 M8[Golgi] -> GDP[Golgi] + KLMA 20657 OG M1 M8 GNG G1[Golgi] in the Golgi. KLMA 20657 OG M1 M8 GLNG Golgi N linked glycosylation I sec Och1p complex, no gene assigned.
- GDP-alpha-D-mannose[Golgi] + KLMA 20657 OG M1 M8 GNG G1[Golgi] -> GDP[Golgi] + KLMA 20657 OG M1 M8 GNG G2[Golgi] in the Golgi. KLMA 20657 OG M1 M8 GLNG Golgi N linked glycosylation II sec MPOLI complex, no gene assigned.
- 7.8 GDP-alpha-D-mannose[Golgi] + KLMA 20657 OG M1 M8 GNG G2[Golgi] -> 7.8 GDP[Golgi] + KLMA 20657 OG M1 M8 GNG G3[Golgi] in the Golgi. KLMA 20657 OG M1 M8 GLNG Golgi N linked glycosylation III sec MPoLII complex, no gene assigned.
- GDP-alpha-D-mannose[Golgi] + KLMA 20657 OG M1 M8 GNG G3[Golgi] -> GDP[Golgi] + KLMA 20657 OG M1 M8 GNG G4[Golgi] in the Golgi. KLMA 20657 OG M1 M8 GLNG Golgi N linked glycosylation II sec Mnn1p Mnn2p Mnn5p complex, no gene assigned.
- 3 GDP-alpha-D-mannose[Golgi] + KLMA 20657 OG M1 M8 GNG G4[Golgi] -> 3 GDP[Golgi] + KLMA 20657 OG M1 M8 GNG G4 GOG G1[Golgi] in the Golgi. KLMA 20657 OG M1 M8 GNG G4 GLOG Golgi O linked manosylation I sec Kre2p ktr1p ktr3p complex, no gene assigned.
- 2 GDP-alpha-D-mannose[Golgi] + KLMA 20657 OG M1 M8 GNG G4 GOG G1[Golgi] -> 2 GDP[Golgi] + KLMA 20657 OG M1 M8 GNG G4 GOG G2[Golgi] in the Golgi. KLMA 20657 OG M1 M8 GNG G4 GLOG Golgi O linked manosylation II sec Mnn1p complex, no gene assigned.
- KLMA 20657 OG M1 M8 GNG G4 GOG G2[Golgi] -> KLMA 20657 OG M1 M8 GNG G4 GOG G2 mature[Golgi] in the Golgi. KLMA_20657_OG_M1_M8_GNG_G4_GOG_G2 Mature, no gene assigned.
- KLMA 20673 peptide -> KLMA 20673 folding in the nucleus. KLMA_20673 folding into n, no gene assigned.
- KLMA 20673 folding -> KLMA 20673 misfolding in the nucleus. KLMA_20673 Misfolding, no gene assigned.
- KLMA 20673 misfolding -> KLMA 20673 subunit in the nucleus. KLMA_20673 Misfolding, no gene assigned.
- KLMA_20681_peptide -> KLMA_20681_folding in the vacuolar membrane. KLMA_20681 folding into vm, no gene assigned.
- KLMA_20681_folding -> KLMA_20681_misfolding in the vacuolar membrane. KLMA_20681 Misfolding, no gene assigned.
- KLMA_20681_misfolding -> KLMA_20681_subunit in the vacuolar membrane. KLMA_20681 Misfolding, no gene assigned.
- KLMA_20687_OG_M1_M9_misf -> KLMA_20687_OG_M1_M9_misf_G1 in the endoplasmic reticulum. KLMA 20687 OG M1 M9 ERAD2B, no gene assigned.
- KLMA_20687_OG_M1_M9_misf_G3 -> KLMA_20687_OG_M1_M9_misf_G4 in the endoplasmic reticulum. KLMA 20687 OG M1 M9 GPImisfoldII, no gene assigned.
- KLMA_20687_OG_M1_M9_misf_G4 -> KLMA_20687_OG_M1_M9_misf_G5 in the endoplasmic reticulum. KLMA 20687 OG M1 M9 sec Cue1p Ubc6p Ubc7p Hrd1p Hrd3p Der1p complex, no gene assigned.
- KLMA_20687_OG_M1_M9_misf_G4 -> KLMA_20687_OG_M1_M9_misf_G5 in the endoplasmic reticulum. KLMA 20687 OG M1 M9 ERADM2 sec Cue1p Ubc6p Ubc7p Doa10p complex, no gene assigned.
- KLMA 20687 misfolding -> KLMA 20687 subunit in the cytoplasm. KLMA_20687_degradation_misfolding_c, no gene assigned.
- 495 ATP + 495 H2O + KLMA 20687 subunit -> 495 H+ + 495 ADP + 495 phosphate + 16 L-glycine + 21 L-serine + 11 L-glutamate + 10 L-glutamine + 12 L-aspartate + 24 L-alanine + 19 L-asparagine + 12 L-arginine + 21 L-threonine + 7 L-cysteine + 8 L-tryptophan + 7 L-methionine + 59 L-leucine + 19 L-valine + 34 L-isoleucine + 19 L-lysine + 14 L-proline + 8 L-histidine + 37 L-phenylalanine + 24 L-tyrosine in the cytoplasm. r_KLMA_20687_subunit_degradation, no gene assigned.
- KLMA_20687_OG_M1_M9_misf -> KLMA_20687_OG_M1_M9_misf2 in the endoplasmic reticulum. KLMA 20687 OG M1 M9 cycle accumulation, no gene assigned.
- 2 GDP-alpha-D-mannose[Golgi] + KLMA 20687 OG M1 M8[Golgi] -> 2 GDP[Golgi] + KLMA 20687 OG M1 M8 GNG G1[Golgi] in the Golgi. KLMA 20687 OG M1 M8 GLNG Golgi N linked glycosylation I sec Och1p complex, no gene assigned.
- 2 GDP-alpha-D-mannose[Golgi] + KLMA 20687 OG M1 M8 GNG G1[Golgi] -> 2 GDP[Golgi] + KLMA 20687 OG M1 M8 GNG G2[Golgi] in the Golgi. KLMA 20687 OG M1 M8 GLNG Golgi N linked glycosylation II sec MPOLI complex, no gene assigned.
- 15.6 GDP-alpha-D-mannose[Golgi] + KLMA 20687 OG M1 M8 GNG G2[Golgi] -> 15.6 GDP[Golgi] + KLMA 20687 OG M1 M8 GNG G3[Golgi] in the Golgi. KLMA 20687 OG M1 M8 GLNG Golgi N linked glycosylation III sec MPoLII complex, no gene assigned.
- 2 GDP-alpha-D-mannose[Golgi] + KLMA 20687 OG M1 M8 GNG G3[Golgi] -> 2 GDP[Golgi] + KLMA 20687 OG M1 M8 GNG G4[Golgi] in the Golgi. KLMA 20687 OG M1 M8 GLNG Golgi N linked glycosylation II sec Mnn1p Mnn2p Mnn5p complex, no gene assigned.
- 3 GDP-alpha-D-mannose[Golgi] + KLMA 20687 OG M1 M8 GNG G4[Golgi] -> 3 GDP[Golgi] + KLMA 20687 OG M1 M8 GNG G4 GOG G1[Golgi] in the Golgi. KLMA 20687 OG M1 M8 GNG G4 GLOG Golgi O linked manosylation I sec Kre2p ktr1p ktr3p complex, no gene assigned.
- 2 GDP-alpha-D-mannose[Golgi] + KLMA 20687 OG M1 M8 GNG G4 GOG G1[Golgi] -> 2 GDP[Golgi] + KLMA 20687 OG M1 M8 GNG G4 GOG G2[Golgi] in the Golgi. KLMA 20687 OG M1 M8 GNG G4 GLOG Golgi O linked manosylation II sec Mnn1p complex, no gene assigned.
- KLMA 20687 OG M1 M8 GNG G4 GOG G2[Golgi] -> KLMA 20687 OG M1 M8 GNG G4 GOG G2 mature[Golgi] in the Golgi. KLMA_20687_OG_M1_M8_GNG_G4_GOG_G2 Mature, no gene assigned.
- KLMA_20690_GPI_G6_OG_M1_M9_misf -> KLMA_20690_GPI_G6_OG_M1_M9_misf_G1 in the endoplasmic reticulum. KLMA 20690 GPI G6 OG M1 M9 ERAD2B, no gene assigned.
- KLMA_20690_GPI_G6_OG_M1_M9_misf_G4 -> KLMA_20690_GPI_G6_OG_M1_M9_misf_G5 in the endoplasmic reticulum. KLMA_20690_GPI_G6_OG_M1_M9_Survaliancecplx formation of misfoled protein_Yos9p_Hrd3p_Hrd1p_Usa1p_Der1p, no gene assigned.
- KLMA 20690 misfolding -> KLMA 20690 subunit in the cytoplasm. KLMA_20690_degradation_misfolding_c, no gene assigned.
- 769 ATP + 769 H2O + KLMA 20690 subunit -> 769 H+ + 769 ADP + 769 phosphate + 43 L-glycine + 59 L-serine + 16 L-glutamate + 16 L-glutamine + 29 L-aspartate + 48 L-alanine + 39 L-asparagine + 14 L-arginine + 35 L-threonine + 8 L-cysteine + 5 L-tryptophan + 8 L-methionine + 77 L-leucine + 55 L-valine + 37 L-isoleucine + 19 L-lysine + 30 L-proline + 10 L-histidine + 26 L-phenylalanine + 19 L-tyrosine in the cytoplasm. r_KLMA_20690_subunit_degradation, no gene assigned.
- KLMA_20690_GPI_G6_OG_M1_M9_misf -> KLMA_20690_GPI_G6_OG_M1_M9_misf2 in the endoplasmic reticulum. KLMA 20690 GPI G6 OG M1 M9 cycle accumulation, no gene assigned.
- 7 GDP-alpha-D-mannose[Golgi] + KLMA 20690 GPI G6 OG M1 M8[Golgi] -> 7 GDP[Golgi] + KLMA 20690 GPI G6 OG M1 M8 GNG G1[Golgi] in the Golgi. KLMA 20690 GPI G6 OG M1 M8 GLNG Golgi N linked glycosylation I sec Och1p complex, no gene assigned.
- 7 GDP-alpha-D-mannose[Golgi] + KLMA 20690 GPI G6 OG M1 M8 GNG G1[Golgi] -> 7 GDP[Golgi] + KLMA 20690 GPI G6 OG M1 M8 GNG G2[Golgi] in the Golgi. KLMA 20690 GPI G6 OG M1 M8 GLNG Golgi N linked glycosylation II sec MPOLI complex, no gene assigned.
- 54.6 GDP-alpha-D-mannose[Golgi] + KLMA 20690 GPI G6 OG M1 M8 GNG G2[Golgi] -> 54.6 GDP[Golgi] + KLMA 20690 GPI G6 OG M1 M8 GNG G3[Golgi] in the Golgi. KLMA 20690 GPI G6 OG M1 M8 GLNG Golgi N linked glycosylation III sec MPoLII complex, no gene assigned.
- 7 GDP-alpha-D-mannose[Golgi] + KLMA 20690 GPI G6 OG M1 M8 GNG G3[Golgi] -> 7 GDP[Golgi] + KLMA 20690 GPI G6 OG M1 M8 GNG G4[Golgi] in the Golgi. KLMA 20690 GPI G6 OG M1 M8 GLNG Golgi N linked glycosylation II sec Mnn1p Mnn2p Mnn5p complex, no gene assigned.
- 6 GDP-alpha-D-mannose[Golgi] + KLMA 20690 GPI G6 OG M1 M8 GNG G4[Golgi] -> 6 GDP[Golgi] + KLMA 20690 GPI G6 OG M1 M8 GNG G4 GOG G1[Golgi] in the Golgi. KLMA 20690 GPI G6 OG M1 M8 GNG G4 GLOG Golgi O linked manosylation I sec Kre2p ktr1p ktr3p complex, no gene assigned.
- 4 GDP-alpha-D-mannose[Golgi] + KLMA 20690 GPI G6 OG M1 M8 GNG G4 GOG G1[Golgi] -> 4 GDP[Golgi] + KLMA 20690 GPI G6 OG M1 M8 GNG G4 GOG G2[Golgi] in the Golgi. KLMA 20690 GPI G6 OG M1 M8 GNG G4 GLOG Golgi O linked manosylation II sec Mnn1p complex, no gene assigned.
- KLMA 20690 GPI G6 OG M1 M8 GNG G4 GOG G2[Golgi] -> KLMA 20690 GPI G6 OG M1 M8 GNG G4 GOG G2 mature[Golgi] in the Golgi. KLMA_20690_GPI_G6_OG_M1_M8_GNG_G4_GOG_G2 Mature, no gene assigned.
- KLMA_20691_M9_misf -> KLMA_20691_M9_misf_G1 in the endoplasmic reticulum. KLMA 20691 M9 ERAD2B, no gene assigned.
- KLMA_20691_M9_misf_G3 -> KLMA_20691_M9_misf_G4 in the endoplasmic reticulum. KLMA 20691 M9 GPImisfoldII, no gene assigned.
- KLMA_20691_M9_misf_G4 -> KLMA_20691_M9_misf_G5 in the endoplasmic reticulum. KLMA 20691 M9 sec Cue1p Ubc6p Ubc7p Hrd1p Hrd3p Der1p complex, no gene assigned.
- KLMA_20691_M9_misf_G4 -> KLMA_20691_M9_misf_G5 in the endoplasmic reticulum. KLMA 20691 M9 ERADM2 sec Cue1p Ubc6p Ubc7p Doa10p complex, no gene assigned.
- KLMA 20691 misfolding -> KLMA 20691 subunit in the cytoplasm. KLMA_20691_degradation_misfolding_c, no gene assigned.
- 855 ATP + 855 H2O + KLMA 20691 subunit -> 855 H+ + 855 ADP + 855 phosphate + 46 L-glycine + 33 L-serine + 63 L-glutamate + 23 L-glutamine + 50 L-aspartate + 64 L-alanine + 35 L-asparagine + 22 L-arginine + 43 L-threonine + L-cysteine + L-tryptophan + 12 L-methionine + 48 L-leucine + 55 L-valine + 43 L-isoleucine + 55 L-lysine + 17 L-proline + 8 L-histidine + 25 L-phenylalanine + 15 L-tyrosine in the cytoplasm. r_KLMA_20691_subunit_degradation, no gene assigned.
- KLMA_20691_M9_misf -> KLMA_20691_M9_misf2 in the endoplasmic reticulum. KLMA 20691 M9 cycle accumulation, no gene assigned.
- 2 GDP-alpha-D-mannose[Golgi] + KLMA 20691 M8[Golgi] -> 2 GDP[Golgi] + KLMA 20691 M8 GNG G1[Golgi] in the Golgi. KLMA 20691 M8 GLNG Golgi N linked glycosylation I sec Och1p complex, no gene assigned.
- 2 GDP-alpha-D-mannose[Golgi] + KLMA 20691 M8 GNG G1[Golgi] -> 2 GDP[Golgi] + KLMA 20691 M8 GNG G2[Golgi] in the Golgi. KLMA 20691 M8 GLNG Golgi N linked glycosylation II sec MPOLI complex, no gene assigned.
- 15.6 GDP-alpha-D-mannose[Golgi] + KLMA 20691 M8 GNG G2[Golgi] -> 15.6 GDP[Golgi] + KLMA 20691 M8 GNG G3[Golgi] in the Golgi. KLMA 20691 M8 GLNG Golgi N linked glycosylation III sec MPoLII complex, no gene assigned.
- 2 GDP-alpha-D-mannose[Golgi] + KLMA 20691 M8 GNG G3[Golgi] -> 2 GDP[Golgi] + KLMA 20691 M8 GNG G4[Golgi] in the Golgi. KLMA 20691 M8 GLNG Golgi N linked glycosylation II sec Mnn1p Mnn2p Mnn5p complex, no gene assigned.
- KLMA 20691 M8 GNG G4[Golgi] -> KLMA 20691 M8 GNG G4 mature[Golgi] in the Golgi. KLMA_20691_M8_GNG_G4 Mature, no gene assigned.
- KLMA_20691_mature -> KLMA_20691_folding in the endoplasmic reticulum. KLMA_20691_M8_GNG_G4_mature_GLER3_final demand, no gene assigned.
- KLMA_20691_folding + KLMA_60191_folding + KLMA_20353_folding -> sec_BIP_NEFS_complex in the endoplasmic reticulum. sec_BIP_NEFS_complex_formation, no gene assigned.
- KLMA_20691_folding -> sec_Kar2p_complex in the endoplasmic reticulum. sec_Kar2p_complex_formation, no gene assigned.
- KLMA_20691_folding -> sec_acc_Kar2p_complex in the endoplasmic reticulum. sec_acc_Kar2p_complex_formation, no gene assigned.
- KLMA_20722_misf -> KLMA_20722_misf_G1 in the endoplasmic reticulum. KLMA_20722_ERAD2B, no gene assigned.
- KLMA_20722_misf_G1 -> KLMA_20722_misf_G2 in the endoplasmic reticulum. KLMA_20722_ER no real function3, no gene assigned.
- KLMA_20722_misf_G2 -> KLMA_20722_misf_G3 in the endoplasmic reticulum. KLMA_20722_ER no real function4, no gene assigned.
- KLMA_20722_misf_G3 -> KLMA_20722_misf_G4 in the endoplasmic reticulum. KLMA 20722 GPImisfoldII, no gene assigned.
- KLMA_20722_misf_G4 -> KLMA_20722_misf_G5 in the endoplasmic reticulum. KLMA 20722 sec Cue1p Ubc6p Ubc7p Hrd1p Hrd3p Der1p complex, no gene assigned.
- KLMA_20722_misf_G4 -> KLMA_20722_misf_G5 in the endoplasmic reticulum. KLMA_20722_ERADM2_sec_Cue1p_Ubc6p_Ubc7p_Doa10p_complex, no gene assigned.
- KLMA 20722 misf G6 -> KLMA 20722 misfolding in the cytoplasm. KLMA 20722 ERAD sec Dsk2p Rad23p Uba1p complex, no gene assigned.
- KLMA 20722 misfolding -> KLMA 20722 subunit in the cytoplasm. KLMA_20722_degradation_misfolding_c, no gene assigned.
- 573 ATP + 573 H2O + KLMA 20722 subunit -> 573 H+ + 573 ADP + 573 phosphate + 16 L-glycine + 24 L-serine + 39 L-glutamate + 16 L-glutamine + 25 L-aspartate + 28 L-alanine + 15 L-asparagine + 15 L-arginine + 20 L-threonine + 6 L-cysteine + 3 L-tryptophan + 11 L-methionine + 54 L-leucine + 28 L-valine + 31 L-isoleucine + 39 L-lysine + 15 L-proline + 13 L-histidine + 24 L-phenylalanine + 20 L-tyrosine in the cytoplasm. r_KLMA_20722_subunit_degradation, no gene assigned.
- KLMA_20722_misf -> KLMA_20722_misf2 in the endoplasmic reticulum. KLMA_20722_cycle_accumulation, no gene assigned.
- KLMA_20722[Golgi] -> KLMA 20722 mature[Golgi] in the Golgi. KLMA_20722 Mature, no gene assigned.
- KLMA_20722_mature -> KLMA_20722_folding in the endoplasmic reticulum. KLMA_20722_mature_GLER3_final demand, no gene assigned.
- KLMA_20731_OG_M1_misf -> KLMA_20731_OG_M1_misf_G1 in the endoplasmic reticulum. KLMA 20731 OG M1 ERAD2B, no gene assigned.
- KLMA_20731_OG_M1_misf_G1 -> KLMA_20731_OG_M1_misf_G2 in the endoplasmic reticulum. KLMA_20731_OG_M1_ER no real function3, no gene assigned.
- KLMA_20731_OG_M1_misf_G2 -> KLMA_20731_OG_M1_misf_G3 in the endoplasmic reticulum. KLMA_20731_OG_M1_ER no real function4, no gene assigned.
- KLMA_20731_OG_M1_misf_G3 -> KLMA_20731_OG_M1_misf_G4 in the endoplasmic reticulum. KLMA 20731 OG M1 GPImisfoldII, no gene assigned.
- KLMA_20731_OG_M1_misf_G4 -> KLMA_20731_OG_M1_misf_G5 in the endoplasmic reticulum. KLMA_20731_OG_M1_Survaliancecplx formation of misfoled protein_Yos9p_Hrd3p_Hrd1p_Usa1p_Der1p, no gene assigned.
- KLMA 20731 misfolding -> KLMA 20731 subunit in the cytoplasm. KLMA_20731_degradation_misfolding_c, no gene assigned.
- 227 ATP + 227 H2O + KLMA 20731 subunit -> 227 H+ + 227 ADP + 227 phosphate + 20 L-glycine + 11 L-serine + 7 L-glutamate + 6 L-glutamine + 8 L-aspartate + 20 L-alanine + 9 L-asparagine + 5 L-arginine + 9 L-threonine + 5 L-cysteine + 9 L-methionine + 12 L-leucine + 10 L-valine + 7 L-isoleucine + 11 L-lysine + 10 L-proline + L-histidine + 9 L-phenylalanine + 7 L-tyrosine in the cytoplasm. r_KLMA_20731_subunit_degradation, no gene assigned.
- KLMA_20731_OG_M1_misf -> KLMA_20731_OG_M1_misf2 in the endoplasmic reticulum. KLMA 20731 OG M1 cycle accumulation, no gene assigned.
- 3 GDP-alpha-D-mannose[Golgi] + KLMA 20731 OG M1[Golgi] -> 3 GDP[Golgi] + KLMA 20731 OG M1 GOG G1[Golgi] in the Golgi. KLMA 20731 OG M1 GLOG Golgi O linked manosylation I sec Kre2p ktr1p ktr3p complex, no gene assigned.
- 2 GDP-alpha-D-mannose[Golgi] + KLMA 20731 OG M1 GOG G1[Golgi] -> 2 GDP[Golgi] + KLMA 20731 OG M1 GOG G2[Golgi] in the Golgi. KLMA 20731 OG M1 GLOG Golgi O linked manosylation II sec Mnn1p complex, no gene assigned.
- KLMA 20731 OG M1 GOG G2[Golgi] -> KLMA 20731 OG M1 GOG G2 mature[Golgi] in the Golgi. KLMA_20731_OG_M1_GOG_G2 Mature, no gene assigned.
- KLMA_20751_M9_misf -> KLMA_20751_M9_misf_G1 in the endoplasmic reticulum. KLMA 20751 M9 ERAD2B, no gene assigned.
- KLMA_20751_M9_misf_G3 -> KLMA_20751_M9_misf_G4 in the endoplasmic reticulum. KLMA 20751 M9 GPImisfoldII, no gene assigned.
- KLMA_20751_M9_misf_G4 -> KLMA_20751_M9_misf_G5 in the endoplasmic reticulum. KLMA_20751_M9_Survaliancecplx formation of misfoled protein_Yos9p_Hrd3p_Hrd1p_Usa1p_Der1p, no gene assigned.
- KLMA 20751 misfolding -> KLMA 20751 subunit in the cytoplasm. KLMA_20751_degradation_misfolding_c, no gene assigned.
- 672 ATP + 672 H2O + KLMA 20751 subunit -> 672 H+ + 672 ADP + 672 phosphate + 33 L-glycine + 40 L-serine + 32 L-glutamate + 22 L-glutamine + 25 L-aspartate + 17 L-alanine + 35 L-asparagine + 25 L-arginine + 29 L-threonine + 7 L-cysteine + 8 L-tryptophan + 14 L-methionine + 46 L-leucine + 38 L-valine + 21 L-isoleucine + 33 L-lysine + 29 L-proline + 18 L-histidine + 28 L-phenylalanine + 18 L-tyrosine in the cytoplasm. r_KLMA_20751_subunit_degradation, no gene assigned.
- KLMA_20751_M9_misf -> KLMA_20751_M9_misf2 in the endoplasmic reticulum. KLMA 20751 M9 cycle accumulation, no gene assigned.
- 6 GDP-alpha-D-mannose[Golgi] + KLMA 20751 M8[Golgi] -> 6 GDP[Golgi] + KLMA 20751 M8 GNG G1[Golgi] in the Golgi. KLMA 20751 M8 GLNG Golgi N linked glycosylation I sec Och1p complex, no gene assigned.
- 6 GDP-alpha-D-mannose[Golgi] + KLMA 20751 M8 GNG G1[Golgi] -> 6 GDP[Golgi] + KLMA 20751 M8 GNG G2[Golgi] in the Golgi. KLMA 20751 M8 GLNG Golgi N linked glycosylation II sec MPOLI complex, no gene assigned.
- 46.8 GDP-alpha-D-mannose[Golgi] + KLMA 20751 M8 GNG G2[Golgi] -> 46.8 GDP[Golgi] + KLMA 20751 M8 GNG G3[Golgi] in the Golgi. KLMA 20751 M8 GLNG Golgi N linked glycosylation III sec MPoLII complex, no gene assigned.
- 6 GDP-alpha-D-mannose[Golgi] + KLMA 20751 M8 GNG G3[Golgi] -> 6 GDP[Golgi] + KLMA 20751 M8 GNG G4[Golgi] in the Golgi. KLMA 20751 M8 GLNG Golgi N linked glycosylation II sec Mnn1p Mnn2p Mnn5p complex, no gene assigned.
- KLMA 20751 M8 GNG G4[Golgi] -> KLMA 20751 M8 GNG G4 mature[Golgi] in the Golgi. KLMA_20751_M8_GNG_G4 Mature, no gene assigned.
- KLMA_20766_M9_misf -> KLMA_20766_M9_misf_G1 in the endoplasmic reticulum. KLMA 20766 M9 ERAD2B, no gene assigned.
- KLMA_20766_M9_misf_G3 -> KLMA_20766_M9_misf_G4 in the endoplasmic reticulum. KLMA 20766 M9 GPImisfoldII, no gene assigned.
- KLMA_20766_M9_misf_G4 -> KLMA_20766_M9_misf_G5 in the endoplasmic reticulum. KLMA_20766_M9_Survaliancecplx formation of misfoled protein_Yos9p_Hrd3p_Hrd1p_Usa1p_Der1p, no gene assigned.
- KLMA 20766 misfolding -> KLMA 20766 subunit in the cytoplasm. KLMA_20766_degradation_misfolding_c, no gene assigned.
- 613 ATP + 613 H2O + KLMA 20766 subunit -> 613 H+ + 613 ADP + 613 phosphate + 51 L-glycine + 29 L-serine + 16 L-glutamate + 7 L-glutamine + 17 L-aspartate + 49 L-alanine + 15 L-asparagine + 13 L-arginine + 32 L-threonine + 12 L-cysteine + 19 L-tryptophan + 14 L-methionine + 47 L-leucine + 32 L-valine + 34 L-isoleucine + 16 L-lysine + 22 L-proline + 11 L-histidine + 23 L-phenylalanine + 14 L-tyrosine in the cytoplasm. r_KLMA_20766_subunit_degradation, no gene assigned.
- KLMA_20766_M9_misf -> KLMA_20766_M9_misf2 in the endoplasmic reticulum. KLMA 20766 M9 cycle accumulation, no gene assigned.
- 3 GDP-alpha-D-mannose[Golgi] + KLMA 20766 M8[Golgi] -> 3 GDP[Golgi] + KLMA 20766 M8 GNG G1[Golgi] in the Golgi. KLMA 20766 M8 GLNG Golgi N linked glycosylation I sec Och1p complex, no gene assigned.
- 3 GDP-alpha-D-mannose[Golgi] + KLMA 20766 M8 GNG G1[Golgi] -> 3 GDP[Golgi] + KLMA 20766 M8 GNG G2[Golgi] in the Golgi. KLMA 20766 M8 GLNG Golgi N linked glycosylation II sec MPOLI complex, no gene assigned.
- 23.4 GDP-alpha-D-mannose[Golgi] + KLMA 20766 M8 GNG G2[Golgi] -> 23.4 GDP[Golgi] + KLMA 20766 M8 GNG G3[Golgi] in the Golgi. KLMA 20766 M8 GLNG Golgi N linked glycosylation III sec MPoLII complex, no gene assigned.
- 3 GDP-alpha-D-mannose[Golgi] + KLMA 20766 M8 GNG G3[Golgi] -> 3 GDP[Golgi] + KLMA 20766 M8 GNG G4[Golgi] in the Golgi. KLMA 20766 M8 GLNG Golgi N linked glycosylation II sec Mnn1p Mnn2p Mnn5p complex, no gene assigned.
- KLMA 20766 M8 GNG G4[Golgi] -> KLMA 20766 M8 GNG G4 mature[Golgi] in the Golgi. KLMA_20766_M8_GNG_G4 Mature, no gene assigned.
- KLMA 20774 peptide -> KLMA 20774 folding in the peroxisome. KLMA_20774 folding into p, no gene assigned.
- KLMA 20774 folding -> KLMA 20774 misfolding in the peroxisome. KLMA_20774 Misfolding, no gene assigned.
- KLMA 20774 misfolding -> KLMA 20774 subunit in the peroxisome. KLMA_20774 Misfolding, no gene assigned.
- KLMA_20779_OG_M1_M9_misf -> KLMA_20779_OG_M1_M9_misf_G1 in the endoplasmic reticulum. KLMA 20779 OG M1 M9 ERAD2B, no gene assigned.
- KLMA_20779_OG_M1_M9_misf_G3 -> KLMA_20779_OG_M1_M9_misf_G4 in the endoplasmic reticulum. KLMA 20779 OG M1 M9 GPImisfoldII, no gene assigned.
- KLMA_20779_OG_M1_M9_misf_G4 -> KLMA_20779_OG_M1_M9_misf_G5 in the endoplasmic reticulum. KLMA_20779_OG_M1_M9_Survaliancecplx formation of misfoled protein_Yos9p_Hrd3p_Hrd1p_Usa1p_Der1p, no gene assigned.
- KLMA 20779 misfolding -> KLMA 20779 subunit in the cytoplasm. KLMA_20779_degradation_misfolding_c, no gene assigned.
- 266 ATP + 266 H2O + KLMA 20779 subunit -> 266 H+ + 266 ADP + 266 phosphate + 9 L-glycine + 16 L-serine + 13 L-glutamate + 11 L-glutamine + 14 L-aspartate + 9 L-alanine + 7 L-asparagine + 11 L-arginine + 14 L-threonine + 2 L-cysteine + 3 L-tryptophan + 4 L-methionine + 25 L-leucine + 10 L-valine + 9 L-isoleucine + 16 L-lysine + 14 L-proline + 4 L-histidine + 9 L-phenylalanine + 6 L-tyrosine in the cytoplasm. r_KLMA_20779_subunit_degradation, no gene assigned.
- KLMA_20779_OG_M1_M9_misf -> KLMA_20779_OG_M1_M9_misf2 in the endoplasmic reticulum. KLMA 20779 OG M1 M9 cycle accumulation, no gene assigned.
- 2 GDP-alpha-D-mannose[Golgi] + KLMA 20779 OG M1 M8[Golgi] -> 2 GDP[Golgi] + KLMA 20779 OG M1 M8 GNG G1[Golgi] in the Golgi. KLMA 20779 OG M1 M8 GLNG Golgi N linked glycosylation I sec Och1p complex, no gene assigned.
- 2 GDP-alpha-D-mannose[Golgi] + KLMA 20779 OG M1 M8 GNG G1[Golgi] -> 2 GDP[Golgi] + KLMA 20779 OG M1 M8 GNG G2[Golgi] in the Golgi. KLMA 20779 OG M1 M8 GLNG Golgi N linked glycosylation II sec MPOLI complex, no gene assigned.
- 15.6 GDP-alpha-D-mannose[Golgi] + KLMA 20779 OG M1 M8 GNG G2[Golgi] -> 15.6 GDP[Golgi] + KLMA 20779 OG M1 M8 GNG G3[Golgi] in the Golgi. KLMA 20779 OG M1 M8 GLNG Golgi N linked glycosylation III sec MPoLII complex, no gene assigned.
- 2 GDP-alpha-D-mannose[Golgi] + KLMA 20779 OG M1 M8 GNG G3[Golgi] -> 2 GDP[Golgi] + KLMA 20779 OG M1 M8 GNG G4[Golgi] in the Golgi. KLMA 20779 OG M1 M8 GLNG Golgi N linked glycosylation II sec Mnn1p Mnn2p Mnn5p complex, no gene assigned.
- 6 GDP-alpha-D-mannose[Golgi] + KLMA 20779 OG M1 M8 GNG G4[Golgi] -> 6 GDP[Golgi] + KLMA 20779 OG M1 M8 GNG G4 GOG G1[Golgi] in the Golgi. KLMA 20779 OG M1 M8 GNG G4 GLOG Golgi O linked manosylation I sec Kre2p ktr1p ktr3p complex, no gene assigned.
- 4 GDP-alpha-D-mannose[Golgi] + KLMA 20779 OG M1 M8 GNG G4 GOG G1[Golgi] -> 4 GDP[Golgi] + KLMA 20779 OG M1 M8 GNG G4 GOG G2[Golgi] in the Golgi. KLMA 20779 OG M1 M8 GNG G4 GLOG Golgi O linked manosylation II sec Mnn1p complex, no gene assigned.